# Lipoate Biosynthesis and Incorporation I (SMP0315056, PW320719)

Organism: Neisseria subflava NJ9703
Category: Metabolite Pathway / Metabolic
Propagated by homology from SMP0002119

## Summary
Lipoate is an essential cofactor for key enzymes of oxidative metabolism. Mechanism of lipoate biosynthesis is similar to biotin biosynthesis. Octanoyltransferase facilitates the tranfer of octanoate moiety from octanoate-ACP to particular lysyl residues in lipoate-dependent enzymes. This process regenerates the acyl-carrier in the process, and create an octanylated domains in lipoate-dependent enzymes. Lipoyl synthase combines with S-adenosyl-L-methionine to generate an active lipoylated domain by converting the octanoyl side chain to an active lipoyl. Lipoyl synthase also split S-Adenosyl methionine (AdoMet) into 5'-deoxyadenosyl radical (later becomes 5'-deoxyadenosine by abstracting a hydrogen from a C-H bond) and L-methionine. L-methionine will undergo S-Adenosyl-L-Methionine Biosynthesis.